SRR9222419.asm1 (Gibbons-Lab/2021_microbiome_course_data): Folate biosynthesis
Organism: an organism or community that the file does not name
6 reactions and 5 genes.
The model file names no subsystems; reactions are grouped by the subsystem or pathway that their identifiers have in BiGG, VMH, KEGG or MetaCyc, so a group may be only a fragment of its pathway.

reaction | equation | compartment | EC | gene rule | PMID
DACL | 4-aminobenzoate-glutamate + H2O + H+ <-> 4-Aminobenzoate + D-Glutamate | cytosol | - | - | -
DHPS: Dihydropteroate synthase | 2 Amino 4 hydroxy 6 hydroxymethyl 7 8 dihydropteridine + 4-Aminobenzoate -> Dihydropteroate + H2O | cytosol | - | k141_123_34 or k141_386_97 | -
DHFOR: Dihydrofolate:NAD+ oxidoreductase | Folate + H+ + NADH -> 7,8-Dihydrofolate + NAD+ | cytosol | 1.5.1.3 | k141_366_128 or k141_366_129 | -
DHNPA_1: Dihydroneopterin aldolase | Dihydroneopterin -> 2 Amino 4 hydroxy 6 hydroxymethyl 7 8 dihydropteridine + Glycolaldehyde | cytosol | - | k141_386_95 | -
THFOR1: 5,6,7,8-Tetrahydrofolate:NAD+ oxidoreductase | Folate + 2 H+ + 2 NADH -> 2 NAD+ + 5,6,7,8-Tetrahydrofolate | cytosol | 1.5.1.3 | k141_366_128 or k141_366_129 | -
THFOR2: 5,6,7,8-Tetrahydrofolate:NADP+ oxidoreductase | Folate + 2 H+ + 2 NADPH -> 2 NADP+ + 5,6,7,8-Tetrahydrofolate | cytosol | 1.5.1.3 | k141_366_128 or k141_366_129 | -

Genes: k141_366_128, k141_366_129, k141_386_95, k141_123_34, k141_386_97